A KEGG organism pathway
Organism: Serpentinimonas maccroryi (Prokaryotes > Bacteria > Betaproteobacteria > Serpentinimonas)
Genes are placed on KEGG's reference pathway by orthology. The organism may not use every step.

[Reaction sequence 1]
(1) Pyruvate => (S)-2-Acetolactate. (S)-2-Acetolactate + CO2 <=> 2 Pyruvate (R00226, EC 2.2.1.6). Catalysed by acetolactate synthase I/II/III large subunit: SMCB_0740, SMCB_1251, SMCB_1491; acetolactate synthase I/III small subunit: ilvH (SMCB_1490).
(2) (S)-2-Acetolactate <=> 3-Hydroxy-3-methyl-2-oxobutanoic acid (R05071, EC 1.1.1.86). Catalysed by ketol-acid reductoisomerase: ilvC (SMCB_1489).
(3) 3-Hydroxy-3-methyl-2-oxobutanoic acid => (R)-2,3-Dihydroxy-3-methylbutanoate. (R)-2,3-Dihydroxy-3-methylbutanoate + NADP+ <=> 3-Hydroxy-3-methyl-2-oxobutanoic acid + NADPH + H+ (R04440, EC 1.1.1.86). Catalysed by ketol-acid reductoisomerase: ilvC.
* Alternative to steps 2-3: (S)-2-Acetolactate => (R)-2,3-Dihydroxy-3-methylbutanoate. (R)-2,3-Dihydroxy-3-methylbutanoate + NADP+ <=> (S)-2-Acetolactate + NADPH + H+ (R04439, EC 1.1.1.86). Catalysed by ketol-acid reductoisomerase: ilvC.
(4) (R)-2,3-Dihydroxy-3-methylbutanoate => 3-Methyl-2-oxobutanoic acid. (R)-2,3-Dihydroxy-3-methylbutanoate <=> 3-Methyl-2-oxobutanoic acid + H2O (R04441, EC 4.2.1.9). Catalysed by dihydroxy-acid dehydratase: ilvD (SMCB_1223).
(5) 3-Methyl-2-oxobutanoic acid <=> L-Valine. L-Valine + 2-Oxoglutarate <=> 3-Methyl-2-oxobutanoic acid + L-Glutamate (R01214, EC 2.6.1.42). Catalysed by branched-chain amino acid aminotransferase: SMCB_0243.
(6) New starting compound: 2-Oxobutanoate => (S)-2-Aceto-2-hydroxybutanoate. Pyruvate + 2-Oxobutanoate <=> (S)-2-Aceto-2-hydroxybutanoate + CO2 (R08648, EC 2.2.1.6). Catalysed by acetolactate synthase I/II/III large subunit: SMCB_0740, SMCB_1251, SMCB_1491; acetolactate synthase I/III small subunit: ilvH.
(7) (S)-2-Aceto-2-hydroxybutanoate <=> (R)-3-Hydroxy-3-methyl-2-oxopentanoate (R05069, EC 1.1.1.86). Catalysed by ketol-acid reductoisomerase: ilvC.
(8) (R)-3-Hydroxy-3-methyl-2-oxopentanoate => (R)-2,3-Dihydroxy-3-methylpentanoate. (R)-2,3-Dihydroxy-3-methylpentanoate + NADP+ <=> (R)-3-Hydroxy-3-methyl-2-oxopentanoate + NADPH + H+ (R05068, EC 1.1.1.86). Catalysed by ketol-acid reductoisomerase: ilvC.
(9) (R)-2,3-Dihydroxy-3-methylpentanoate => (S)-3-Methyl-2-oxopentanoic acid. (R)-2,3-Dihydroxy-3-methylpentanoate <=> (S)-3-Methyl-2-oxopentanoic acid + H2O (R05070, EC 4.2.1.9). Catalysed by dihydroxy-acid dehydratase: ilvD.
(10) (S)-3-Methyl-2-oxopentanoic acid <=> L-Isoleucine. L-Isoleucine + 2-Oxoglutarate <=> (S)-3-Methyl-2-oxopentanoic acid + L-Glutamate (R02199, EC 2.6.1.42). Catalysed by branched-chain amino acid aminotransferase: SMCB_0243.

[Reaction sequence 2]
(1) L-Aspartate => 4-Phospho-L-aspartate. ATP + L-Aspartate <=> ADP + 4-Phospho-L-aspartate (R00480, EC 2.7.2.4). Catalysed by aspartate kinase: lysC (SMCB_1170).
(2) 4-Phospho-L-aspartate => L-Aspartate 4-semialdehyde. L-Aspartate 4-semialdehyde + Orthophosphate + NADP+ <=> 4-Phospho-L-aspartate + NADPH + H+ (R02291, EC 1.2.1.11). Catalysed by aspartate-semialdehyde dehydrogenase: SMCB_1663.
(3) L-Aspartate 4-semialdehyde => (2S,4S)-4-Hydroxy-2,3,4,5-tetrahydrodipicolinate. L-Aspartate 4-semialdehyde + Pyruvate <=> (2S,4S)-4-Hydroxy-2,3,4,5-tetrahydrodipicolinate + H2O (R10147, EC 4.3.3.7). Catalysed by 4-hydroxy-tetrahydrodipicolinate synthase: dapA (SMCB_1151).
(4) (2S,4S)-4-Hydroxy-2,3,4,5-tetrahydrodipicolinate => 2,3,4,5-Tetrahydrodipicolinate. 2,3,4,5-Tetrahydrodipicolinate + NAD+ + H2O <=> (2S,4S)-4-Hydroxy-2,3,4,5-tetrahydrodipicolinate + NADH + H+ (R04198, EC 1.17.1.8). Catalysed by 4-hydroxy-tetrahydrodipicolinate reductase: dapB (SMCB_2299). Alternatively: 2,3,4,5-Tetrahydrodipicolinate + NADP+ + H2O <=> (2S,4S)-4-Hydroxy-2,3,4,5-tetrahydrodipicolinate + NADPH + H+ (R04199, EC 1.17.1.8). Catalysed by 4-hydroxy-tetrahydrodipicolinate reductase: dapB.
(5) 2,3,4,5-Tetrahydrodipicolinate => N-Succinyl-2-L-amino-6-oxoheptanedioate. Succinyl-CoA + 2,3,4,5-Tetrahydrodipicolinate + H2O <=> CoA + N-Succinyl-2-L-amino-6-oxoheptanedioate (R04365, EC 2.3.1.117). Catalysed by 2,3,4,5-tetrahydropyridine-2,6-dicarboxylate N-succinyltransferase: dapD (SMCB_1426).
(6) N-Succinyl-2-L-amino-6-oxoheptanedioate => N-Succinyl-LL-2,6-diaminoheptanedioate. N-Succinyl-LL-2,6-diaminoheptanedioate + 2-Oxoglutarate <=> N-Succinyl-2-L-amino-6-oxoheptanedioate + L-Glutamate (R04475, EC 2.6.1.17). Catalysed by acetylornithine/N-succinyldiaminopimelate aminotransferase: SMCB_1512.
(7) N-Succinyl-LL-2,6-diaminoheptanedioate => LL-2,6-Diaminoheptanedioate. N-Succinyl-LL-2,6-diaminoheptanedioate + H2O <=> Succinate + LL-2,6-Diaminoheptanedioate (R02734, EC 3.5.1.18). Catalysed by succinyl-diaminopimelate desuccinylase: dapE (SMCB_1428).
(8) LL-2,6-Diaminoheptanedioate <=> meso-2,6-Diaminoheptanedioate (R02735, EC 5.1.1.7). Catalysed by diaminopimelate epimerase: SMCB_2040.
(9) meso-2,6-Diaminoheptanedioate => L-Lysine. meso-2,6-Diaminoheptanedioate <=> L-Lysine + CO2 (R00451, EC 4.1.1.20). Catalysed by diaminopimelate decarboxylase: SMCB_1890.

[Reaction sequence 3]
(1) Phosphoenolpyruvate + D-Erythrose 4-phosphate => 2-Dehydro-3-deoxy-D-arabino-heptonate 7-phosphate. Phosphoenolpyruvate + D-Erythrose 4-phosphate + H2O <=> 2-Dehydro-3-deoxy-D-arabino-heptonate 7-phosphate + Orthophosphate (R01826, EC 2.5.1.54). Catalysed by 3-deoxy-7-phosphoheptulonate synthase: aroG (SMCB_0082), aroF (SMCB_2382).
(2) 2-Dehydro-3-deoxy-D-arabino-heptonate 7-phosphate => 3-Dehydroquinate. 2-Dehydro-3-deoxy-D-arabino-heptonate 7-phosphate <=> 3-Dehydroquinate + Orthophosphate (R03083, EC 4.2.3.4). Catalysed by 3-dehydroquinate synthase: SMCB_1252, aroB (SMCB_1881).
(3) 3-Dehydroquinate => 3-Dehydroshikimate. 3-Dehydroquinate <=> 3-Dehydroshikimate + H2O (R03084, EC 4.2.1.10). Catalysed by 3-dehydroquinate dehydratase II: aroQ (SMCB_0860).
(4) 3-Dehydroshikimate => Shikimate. Shikimate + NADP+ <=> 3-Dehydroshikimate + NADPH + H+ (R02413, EC 1.1.1.25). Catalysed by shikimate dehydrogenase: aroE (SMCB_1021).
(5) Shikimate => Shikimate 3-phosphate. ATP + Shikimate <=> ADP + Shikimate 3-phosphate (R02412, EC 2.7.1.71). Catalysed by shikimate kinase: aroK (SMCB_1882).
(6) Shikimate 3-phosphate => 5-O-(1-Carboxyvinyl)-3-phosphoshikimate. Phosphoenolpyruvate + Shikimate 3-phosphate <=> Orthophosphate + 5-O-(1-Carboxyvinyl)-3-phosphoshikimate (R03460, EC 2.5.1.19). Catalysed by 3-phosphoshikimate 1-carboxyvinyltransferase: SMCB_0734.
(7) 5-O-(1-Carboxyvinyl)-3-phosphoshikimate => Chorismate. 5-O-(1-Carboxyvinyl)-3-phosphoshikimate <=> Chorismate + Orthophosphate (R01714, EC 4.2.3.5). Catalysed by chorismate synthase: aroC (SMCB_0859).

[Reaction sequence 4 (genes listed for only part of it)]
(1) 5-Phospho-alpha-D-ribose 1-diphosphate => 1-(5-Phospho-D-ribosyl)-ATP. 1-(5-Phospho-D-ribosyl)-ATP + Diphosphate <=> ATP + 5-Phospho-alpha-D-ribose 1-diphosphate (R01071, EC 2.4.2.17). Catalysed by ATP phosphoribosyltransferase: hisG (SMCB_1864); ATP phosphoribosyltransferase regulatory subunit: SMCB_1365.
(2) 1-(5-Phospho-D-ribosyl)-ATP => Phosphoribosyl-AMP. 1-(5-Phospho-D-ribosyl)-ATP + H2O <=> Phosphoribosyl-AMP + Diphosphate (R04035, EC 3.6.1.31). Catalysed by phosphoribosyl-ATP pyrophosphohydrolase: hisE (SMCB_1541).
(3) Phosphoribosyl-AMP => 5-(5-Phospho-D-ribosylaminoformimino)-1-(5-phosphoribosyl)-imidazole-4-carboxamide. Phosphoribosyl-AMP + H2O <=> 5-(5-Phospho-D-ribosylaminoformimino)-1-(5-phosphoribosyl)-imidazole-4-carboxamide (R04037, EC 3.5.4.19). Catalysed by phosphoribosyl-AMP cyclohydrolase: hisI (SMCB_1542).
(4) 5-(5-Phospho-D-ribosylaminoformimino)-1-(5-phosphoribosyl)-imidazole-4-carboxamide <=> N-(5'-Phospho-D-1'-ribulosylformimino)-5-amino-1-(5''-phospho-D-ribosyl)-4-imidazolecarboxamide (R04640, EC 5.3.1.16). Catalysed by phosphoribosylformimino-5-aminoimidazole carboxamide ribotide isomerase: hisA (SMCB_1849).
(5) N-(5'-Phospho-D-1'-ribulosylformimino)-5-amino-1-(5''-phospho-D-ribosyl)-4-imidazolecarboxamide => D-erythro-1-(Imidazol-4-yl)glycerol 3-phosphate. N-(5'-Phospho-D-1'-ribulosylformimino)-5-amino-1-(5''-phospho-D-ribosyl)-4-imidazolecarboxamide + L-Glutamine <=> D-erythro-1-(Imidazol-4-yl)glycerol 3-phosphate + 1-(5'-Phosphoribosyl)-5-amino-4-imidazolecarboxamide + L-Glutamate (R04558, EC 4.3.2.10). Catalysed by imidazole glycerol-phosphate synthase subunit HisF: hisF (SMCB_1848); imidazole glycerol-phosphate synthase subunit HisH: hisH (SMCB_1850).
(6) D-erythro-1-(Imidazol-4-yl)glycerol 3-phosphate => 3-(Imidazol-4-yl)-2-oxopropyl phosphate. D-erythro-1-(Imidazol-4-yl)glycerol 3-phosphate <=> 3-(Imidazol-4-yl)-2-oxopropyl phosphate + H2O (R03457, EC 4.2.1.19). Catalysed by imidazoleglycerol-phosphate dehydratase: hisB (SMCB_1851).
(7) 3-(Imidazol-4-yl)-2-oxopropyl phosphate => L-Histidinol phosphate. L-Histidinol phosphate + 2-Oxoglutarate <=> 3-(Imidazol-4-yl)-2-oxopropyl phosphate + L-Glutamate (R03243, EC 2.6.1.9). Catalysed by histidinol-phosphate aminotransferase: SMCB_0330, hisC (SMCB_1852).
(8) L-Histidinol phosphate => L-Histidinol. Reaction R03013. No gene is listed for this step.
(9) L-Histidinol => L-Histidinal. L-Histidinol + NAD+ <=> L-Histidinal + NADH + H+ (R03012, EC 1.1.1.23). Catalysed by histidinol dehydrogenase: hisD (SMCB_1863).
(10) L-Histidinal => L-Histidine. L-Histidinal + H2O + NAD+ <=> L-Histidine + NADH + H+ (R01163, EC 1.1.1.23). Catalysed by histidinol dehydrogenase: hisD.

[Reaction sequence 5]
(1) Chorismate => Anthranilate. Chorismate + Ammonia <=> Anthranilate + Pyruvate + H2O (R00985, EC 4.1.3.27). Catalysed by anthranilate synthase component I: trpE (SMCB_2055); anthranilate synthase component II: SMCB_2053. Alternatively: Chorismate + L-Glutamine <=> Anthranilate + Pyruvate + L-Glutamate (R00986, EC 4.1.3.27). Catalysed by anthranilate synthase component I: trpE; anthranilate synthase component II: SMCB_2053.
(2) Anthranilate => N-(5-Phospho-D-ribosyl)anthranilate. N-(5-Phospho-D-ribosyl)anthranilate + Diphosphate <=> Anthranilate + 5-Phospho-alpha-D-ribose 1-diphosphate (R01073, EC 2.4.2.18). Catalysed by anthranilate phosphoribosyltransferase: trpD (SMCB_2052).
(3) N-(5-Phospho-D-ribosyl)anthranilate <=> 1-(2-Carboxyphenylamino)-1-deoxy-D-ribulose 5-phosphate (R03509, EC 5.3.1.24). Catalysed by phosphoribosylanthranilate isomerase: SMCB_1667.
(4) 1-(2-Carboxyphenylamino)-1-deoxy-D-ribulose 5-phosphate => Indoleglycerol phosphate. 1-(2-Carboxyphenylamino)-1-deoxy-D-ribulose 5-phosphate <=> Indoleglycerol phosphate + CO2 + H2O (R03508, EC 4.1.1.48). Catalysed by indole-3-glycerol phosphate synthase: trpC (SMCB_2051).
(5) Indoleglycerol phosphate => L-Tryptophan. L-Serine + Indoleglycerol phosphate <=> L-Tryptophan + D-Glyceraldehyde 3-phosphate + H2O (R02722, EC 4.2.1.20). Catalysed by tryptophan synthase alpha chain: trpA (SMCB_1669); tryptophan synthase beta chain: trpB (SMCB_1668); tryptophan synthase beta chain: SMCB_0409.

[Reaction sequence 6]
(1) Glycerone phosphate <=> D-Glyceraldehyde 3-phosphate. D-Glyceraldehyde 3-phosphate <=> Glycerone phosphate (R01015, EC 5.3.1.1). Catalysed by triosephosphate isomerase (TIM): tpiA (SMCB_1308).
(2) D-Glyceraldehyde 3-phosphate <=> 3-Phospho-D-glyceroyl phosphate. D-Glyceraldehyde 3-phosphate + Orthophosphate + NAD+ <=> 3-Phospho-D-glyceroyl phosphate + NADH + H+ (R01061, EC 1.2.1.12). Catalysed by glyceraldehyde 3-phosphate dehydrogenase (phosphorylating): SMCB_2342.
(3) 3-Phospho-D-glyceroyl phosphate <=> 3-Phospho-D-glycerate. ATP + 3-Phospho-D-glycerate <=> ADP + 3-Phospho-D-glyceroyl phosphate (R01512, EC 2.7.2.3). Catalysed by phosphoglycerate kinase: pgk (SMCB_2343).
(4) 3-Phospho-D-glycerate <=> 2-Phospho-D-glycerate. 2-Phospho-D-glycerate <=> 3-Phospho-D-glycerate (R01518, EC 5.4.2.11). Catalysed by 2,3-bisphosphoglycerate-dependent phosphoglycerate mutase: gpmA (SMCB_1231); 2,3-bisphosphoglycerate-dependent phosphoglycerate mutase: SMCB_1725.
(5) 2-Phospho-D-glycerate <=> Phosphoenolpyruvate. 2-Phospho-D-glycerate <=> Phosphoenolpyruvate + H2O (R00658, EC 4.2.1.11). Catalysed by enolase 1/2/3: eno (SMCB_1436).
(6) Phosphoenolpyruvate => Pyruvate. ATP + Pyruvate <=> ADP + Phosphoenolpyruvate (R00200, EC 2.7.1.40). Catalysed by pyruvate kinase: pyk (SMCB_2335).

[Reaction sequence 7]
(1) L-Aspartate => 4-Phospho-L-aspartate. Reaction R00480 (lysC), as in step 1 of reaction sequence 2.
(2) 4-Phospho-L-aspartate => L-Aspartate 4-semialdehyde. Reaction R02291 (SMCB_1663), as in step 2 of reaction sequence 2.
(3) L-Aspartate 4-semialdehyde => L-Homoserine. L-Homoserine + NAD+ <=> L-Aspartate 4-semialdehyde + NADH + H+ (R01773, EC 1.1.1.3). Catalysed by homoserine dehydrogenase: thrA (SMCB_1283). Alternatively: L-Homoserine + NADP+ <=> L-Aspartate 4-semialdehyde + NADPH + H+ (R01775, EC 1.1.1.3). Catalysed by homoserine dehydrogenase: thrA.
(4) L-Homoserine => O-Phospho-L-homoserine. ATP + L-Homoserine <=> ADP + O-Phospho-L-homoserine (R01771, EC 2.7.1.39). Catalysed by homoserine kinase type II: SMCB_0280.
(5) O-Phospho-L-homoserine => L-Threonine. O-Phospho-L-homoserine + H2O <=> L-Threonine + Orthophosphate (R01466, EC 4.2.3.1). Catalysed by threonine synthase: thrC (SMCB_1282).

[Reaction sequence 8]
(1) L-Glutamate => N-Acetyl-L-glutamate. Acetyl-CoA + L-Glutamate <=> CoA + N-Acetyl-L-glutamate (R00259, EC 2.3.1.1). Catalysed by glutamate N-acetyltransferase / amino-acid N-acetyltransferase: SMCB_0136; amino-acid N-acetyltransferase: SMCB_0294.
(2) N-Acetyl-L-glutamate => N-Acetyl-L-glutamate 5-phosphate. ATP + N-Acetyl-L-glutamate <=> ADP + N-Acetyl-L-glutamate 5-phosphate (R02649, EC 2.7.2.8). Catalysed by acetylglutamate kinase: SMCB_0188.
(3) N-Acetyl-L-glutamate 5-phosphate => N-Acetyl-L-glutamate 5-semialdehyde. N-Acetyl-L-glutamate 5-semialdehyde + Orthophosphate + NADP+ <=> N-Acetyl-L-glutamate 5-phosphate + NADPH + H+ (R03443, EC 1.2.1.38). Catalysed by N-acetyl-gamma-glutamyl-phosphate reductase: SMCB_1801.
(4) N-Acetyl-L-glutamate 5-semialdehyde => N-Acetylornithine. N-Acetylornithine + 2-Oxoglutarate <=> N-Acetyl-L-glutamate 5-semialdehyde + L-Glutamate (R02283, EC 2.6.1.11). Catalysed by acetylornithine/N-succinyldiaminopimelate aminotransferase: SMCB_1512.
(5) N-Acetylornithine => L-Ornithine. N-Acetylornithine + L-Glutamate <=> L-Ornithine + N-Acetyl-L-glutamate (R02282, EC 2.3.1.35). Catalysed by glutamate N-acetyltransferase / amino-acid N-acetyltransferase: SMCB_0136.

[Reaction sequence 9]
(1) D-Fructose 6-phosphate + D-Glyceraldehyde 3-phosphate <=> D-Erythrose 4-phosphate + D-Xylulose 5-phosphate (R01067, EC 2.2.1.1). Catalysed by transketolase: cbbT2 (SMCB_2340).
(2) D-Erythrose 4-phosphate + D-Fructose 6-phosphate <=> Sedoheptulose 7-phosphate + D-Glyceraldehyde 3-phosphate. Sedoheptulose 7-phosphate + D-Glyceraldehyde 3-phosphate <=> D-Erythrose 4-phosphate + D-Fructose 6-phosphate (R08575, EC 2.2.1.2). Catalysed by transaldolase: SMCB_1022.
(3) Sedoheptulose 7-phosphate + D-Glyceraldehyde 3-phosphate <=> D-Ribose 5-phosphate + D-Xylulose 5-phosphate (R01641, EC 2.2.1.1). Catalysed by transketolase: cbbT2.
(4) D-Xylulose 5-phosphate <=> D-Ribulose 5-phosphate. D-Ribulose 5-phosphate <=> D-Xylulose 5-phosphate (R01529, EC 5.1.3.1). Catalysed by ribulose-phosphate 3-epimerase: SMCB_2092.
(5) D-Ribulose 5-phosphate <=> D-Ribose 5-phosphate. D-Ribose 5-phosphate <=> D-Ribulose 5-phosphate (R01056, EC 5.3.1.6). Catalysed by ribose 5-phosphate isomerase A: rpiA (SMCB_1358).

[Reaction sequence 10]
(1) 3-Phospho-D-glycerate <=> 3-Phosphonooxypyruvate. 3-Phospho-D-glycerate + NAD+ <=> 3-Phosphonooxypyruvate + NADH + H+ (R01513, EC 1.1.1.95). Catalysed by D-3-phosphoglycerate dehydrogenase / 2-oxoglutarate reductase: SMCB_1375.
(2) 3-Phosphonooxypyruvate <=> O-Phospho-L-serine. O-Phospho-L-serine + 2-Oxoglutarate <=> 3-Phosphonooxypyruvate + L-Glutamate (R04173, EC 2.6.1.52). Catalysed by phosphoserine aminotransferase: SMCB_0731.
(3) O-Phospho-L-serine => L-Serine. O-Phospho-L-serine + H2O <=> L-Serine + Orthophosphate (R00582, EC 3.1.3.3). Catalysed by phosphoserine phosphatase: SMCB_0410.

[Reaction sequence 11]
(1) Chorismate <=> Prephenate (R01715, EC 5.4.99.5). Catalysed by chorismate mutase / prephenate dehydratase: SMCB_0732.
(2) Prephenate => Phenylpyruvate. Prephenate <=> Phenylpyruvate + H2O + CO2 (R01373, EC 4.2.1.51). Catalysed by chorismate mutase / prephenate dehydratase: SMCB_0732.
(3) Phenylpyruvate => L-Phenylalanine. L-Phenylalanine + 2-Oxoglutarate <=> Phenylpyruvate + L-Glutamate (R00694, EC 2.6.1.57, 2.6.1.9). Catalysed by histidinol-phosphate aminotransferase: SMCB_0330, hisC; aromatic-amino-acid transaminase: aspC (SMCB_1265).

[Reaction sequence 12]
(1) Chorismate => Prephenate. Reaction R01715 (SMCB_0732), as in step 1 of reaction sequence 11.
(2) Prephenate => 3-(4-Hydroxyphenyl)pyruvate. Prephenate + NAD+ <=> 3-(4-Hydroxyphenyl)pyruvate + CO2 + NADH + H+ (R01728, EC 1.3.1.12). Catalysed by prephenate dehydrogenase: SMCB_0733.
(3) 3-(4-Hydroxyphenyl)pyruvate => L-Tyrosine. L-Tyrosine + 2-Oxoglutarate <=> 3-(4-Hydroxyphenyl)pyruvate + L-Glutamate (R00734, EC 2.6.1.57, 2.6.1.9). Catalysed by histidinol-phosphate aminotransferase: SMCB_0330, hisC; aromatic-amino-acid transaminase: aspC.

[Reaction sequence 13]
(1) Oxaloacetate + Acetyl-CoA => Citrate. Citrate + CoA <=> Acetyl-CoA + H2O + Oxaloacetate (R00351, EC 2.3.3.1). Catalysed by citrate synthase: SMCB_1642.
(2) Citrate => Isocitrate. Citrate <=> cis-Aconitate + H2O (R01325, EC 4.2.1.3). Catalysed by aconitate hydratase 2 / 2-methylisocitrate dehydratase: acnB (SMCB_1632). Then: Isocitrate <=> cis-Aconitate + H2O (R01900, EC 4.2.1.3). Catalysed by aconitate hydratase 2 / 2-methylisocitrate dehydratase: acnB. Alternatively: Citrate <=> Isocitrate (R01324, EC 4.2.1.3). Catalysed by aconitate hydratase 2 / 2-methylisocitrate dehydratase: acnB.
(3) Isocitrate => 2-Oxoglutarate. Isocitrate + NADP+ <=> Oxalosuccinate + NADPH + H+ (R01899, EC 1.1.1.42). Catalysed by isocitrate dehydrogenase: SMCB_0215, icd (SMCB_0570). Then: Oxalosuccinate <=> 2-Oxoglutarate + CO2 (R00268, EC 1.1.1.42). Catalysed by isocitrate dehydrogenase: SMCB_0215, icd. Alternatively: Isocitrate + NADP+ <=> 2-Oxoglutarate + CO2 + NADPH + H+ (R00267, EC 1.1.1.42). Catalysed by isocitrate dehydrogenase: SMCB_0215, icd.

[Reaction sequence 14]
(1) L-Glutamate => L-Glutamyl 5-phosphate. ATP + L-Glutamate <=> ADP + L-Glutamyl 5-phosphate (R00239, EC 2.7.2.11). Catalysed by glutamate 5-kinase: proB (SMCB_1522).
(2) L-Glutamyl 5-phosphate => L-Glutamate 5-semialdehyde. L-Glutamate 5-semialdehyde + Orthophosphate + NADP+ <=> L-Glutamyl 5-phosphate + NADPH + H+ (R03313, EC 1.2.1.41). Catalysed by glutamate-5-semialdehyde dehydrogenase: proA (SMCB_2260).
(3) L-Glutamate 5-semialdehyde => (S)-1-Pyrroline-5-carboxylate. L-Glutamate 5-semialdehyde <=> (S)-1-Pyrroline-5-carboxylate + H2O (R03314). Non-enzymatic.
(4) (S)-1-Pyrroline-5-carboxylate => L-Proline. L-Proline + NADP+ <=> (S)-1-Pyrroline-5-carboxylate + NADPH + H+ (R01251, EC 1.5.1.2). Catalysed by pyrroline-5-carboxylate reductase: SMCB_0032.

[Reaction sequence 15]
(1) Carbamoyl phosphate + L-Ornithine => L-Citrulline. Carbamoyl phosphate + L-Ornithine <=> Orthophosphate + L-Citrulline (R01398, EC 2.1.3.3). Catalysed by ornithine carbamoyltransferase: argF (SMCB_1513).
(2) L-Citrulline + L-Aspartate => N-(L-Arginino)succinate. ATP + L-Citrulline + L-Aspartate <=> AMP + Diphosphate + N-(L-Arginino)succinate (R01954, EC 6.3.4.5). Catalysed by argininosuccinate synthase: SMCB_0520.
(3) N-(L-Arginino)succinate => L-Arginine + Fumarate. N-(L-Arginino)succinate <=> Fumarate + L-Arginine (R01086, EC 4.3.2.1). Catalysed by argininosuccinate lyase: SMCB_0170.

[Reaction sequence 16 (genes listed for only part of it)]
(1) L-Aspartate => 4-Phospho-L-aspartate. Reaction R00480 (lysC), as in step 1 of reaction sequence 2.
(2) 4-Phospho-L-aspartate => L-Aspartate 4-semialdehyde. Reaction R02291 (SMCB_1663), as in step 2 of reaction sequence 2.
(3) L-Aspartate 4-semialdehyde => L-Homoserine. Reaction R01773 (thrA), as in step 3 of reaction sequence 7. Alternatively: Reaction R01775 (thrA), as in step 3 of reaction sequence 7.
(4) L-Homoserine => O-Succinyl-L-homoserine. Succinyl-CoA + L-Homoserine <=> CoA + O-Succinyl-L-homoserine (R01777, EC 2.3.1.46). Catalysed by homoserine O-acetyltransferase/O-succinyltransferase: metX (SMCB_1817).
(5) O-Succinyl-L-homoserine => L-Cystathionine. Reaction R03260. No gene is listed for this step.
(6) From the product of step 3: L-Homoserine => O-Phospho-L-homoserine. Reaction R01771 (SMCB_0280), as in step 4 of reaction sequence 7.
(7) O-Phospho-L-homoserine => L-Cystathionine. Reaction R13363. No gene is listed for this step.
(8) L-Cystathionine => L-Homocysteine. L-Cystathionine + H2O <=> L-Homocysteine + Ammonia + Pyruvate (R01286, EC 4.4.1.13). Catalysed by cysteine-S-conjugate beta-lyase: SMCB_1363.
(9) L-Homocysteine => L-Methionine. 5-Methyltetrahydrofolate + L-Homocysteine <=> Tetrahydrofolate + L-Methionine (R00946, EC 2.1.1.13). Catalysed by 5-methyltetrahydrofolate--homocysteine methyltransferase: SMCB_0311, SMCB_2373. Alternatively: 5-Methyltetrahydropteroyltri-L-glutamate + L-Homocysteine <=> Tetrahydropteroyltri-L-glutamate + L-Methionine (R04405, EC 2.1.1.14). Catalysed by 5-methyltetrahydropteroyltriglutamate--homocysteine methyltransferase: SMCB_0823.

[Reaction sequence 17 (genes listed for only part of it)]
(1) Pyruvate => (R)-2-Methylmalate. Reaction R07399. No gene is listed for this step.
(2) (R)-2-Methylmalate => 2-Methylmaleate. (R)-2-Methylmalate <=> 2-Methylmaleate + H2O (R03896, EC 4.2.1.35). Catalysed by 3-isopropylmalate/(R)-2-methylmalate dehydratase large subunit: leuC (SMCB_1657); 3-isopropylmalate/(R)-2-methylmalate dehydratase small subunit: leuD (SMCB_1659).
(3) 2-Methylmaleate => D-erythro-3-Methylmalate. 2-Methylmaleate + H2O <=> D-erythro-3-Methylmalate (R03898, EC 4.2.1.35). Catalysed by 3-isopropylmalate/(R)-2-methylmalate dehydratase large subunit: leuC; 3-isopropylmalate/(R)-2-methylmalate dehydratase small subunit: leuD.
(4) D-erythro-3-Methylmalate => 2-Oxobutanoate. 2-Oxobutanoate + CO2 + NADH + H+ <=> D-erythro-3-Methylmalate + NAD+ (R00994, EC 1.1.1.85). Catalysed by 3-isopropylmalate dehydrogenase: leuB (SMCB_1660).

[Reaction sequence 18 (genes listed for only part of it)]
(1) D-Ribulose 5-phosphate + Formaldehyde <=> D-arabino-Hex-3-ulose 6-phosphate. Reaction R05338. No gene is listed for this step.
(2) D-arabino-Hex-3-ulose 6-phosphate <=> D-Fructose 6-phosphate. Reaction R05339. No gene is listed for this step.
(3) D-Fructose 6-phosphate <=> D-Fructose 1,6-bisphosphate. ATP + D-Fructose 6-phosphate <=> ADP + D-Fructose 1,6-bisphosphate (R00756, EC 2.7.1.11). Catalysed by ATP-dependent phosphofructokinase / diphosphate-dependent phosphofructokinase: SMCB_2271.
(4) D-Fructose 1,6-bisphosphate <=> D-Glyceraldehyde 3-phosphate. D-Fructose 1,6-bisphosphate <=> Glycerone phosphate + D-Glyceraldehyde 3-phosphate (R01068, EC 4.1.2.13). Catalysed by fructose-bisphosphate aldolase, class II: fbaA-2 (SMCB_2344).

[Further reactions]
* L-Threonine => 2-Oxobutanoate. L-Threonine <=> 2-Oxobutanoate + Ammonia (R00996, EC 4.3.1.19). Catalysed by threonine dehydratase: ilvA (SMCB_1774).
* L-Methionine => S-Adenosyl-L-methionine. Orthophosphate + Diphosphate + S-Adenosyl-L-methionine <=> ATP + L-Methionine + H2O (R00177, EC 2.5.1.6). Catalysed by S-adenosylmethionine synthetase: SMCB_1896.
* S-Adenosyl-L-homocysteine => S-Ribosyl-L-homocysteine. S-Adenosyl-L-homocysteine + H2O <=> S-Ribosyl-L-homocysteine + Adenine (R00194, EC 3.2.2.9). Catalysed by adenosylhomocysteine nucleosidase: SMCB_2309.
* Prephenate => L-Arogenate. Oxaloacetate + L-Arogenate <=> L-Aspartate + Prephenate (R01731, EC 2.6.1.57). Catalysed by aromatic-amino-acid transaminase: aspC.
* L-Arogenate => L-Phenylalanine. L-Arogenate <=> L-Phenylalanine + H2O + CO2 (R00691, EC 4.2.1.51). Catalysed by chorismate mutase / prephenate dehydratase: SMCB_0732.
* L-Serine => O-Acetyl-L-serine. L-Serine + Acetyl-CoA <=> O-Acetyl-L-serine + CoA (R00586, EC 2.3.1.30). Catalysed by serine O-acetyltransferase: SMCB_0351.
* D-Ribose 5-phosphate => 5-Phospho-alpha-D-ribose 1-diphosphate. ATP + D-Ribose 5-phosphate <=> AMP + 5-Phospho-alpha-D-ribose 1-diphosphate (R01049, EC 2.7.6.1). Catalysed by ribose-phosphate pyrophosphokinase: SMCB_0878.
* 3-Methyl-2-oxobutanoic acid => alpha-Isopropylmalate. alpha-Isopropylmalate + CoA <=> Acetyl-CoA + 3-Methyl-2-oxobutanoic acid + H2O (R01213, EC 2.3.3.13). Catalysed by 2-isopropylmalate synthase: leuA (SMCB_0401).
* alpha-Isopropylmalate => (2R,3S)-3-Isopropylmalate. (2R,3S)-3-Isopropylmalate <=> alpha-Isopropylmalate (R10170, EC 4.2.1.33). Catalysed by 3-isopropylmalate/(R)-2-methylmalate dehydratase large subunit: leuC; 3-isopropylmalate/(R)-2-methylmalate dehydratase small subunit: leuD.
* (2R,3S)-3-Isopropylmalate => 4-Methyl-2-oxopentanoate. (2R,3S)-3-Isopropylmalate + NAD+ <=> 4-Methyl-2-oxopentanoate + CO2 + NADH + H+ (R10052, EC 1.1.1.85). Catalysed by 3-isopropylmalate dehydrogenase: leuB.
* L-Glutamate => L-Glutamine. ATP + L-Glutamate + Ammonia <=> ADP + Orthophosphate + L-Glutamine (R00253, EC 6.3.1.2). Catalysed by glutamine synthetase: SMCB_0180, SMCB_2224.
* L-Glutamine => L-Glutamate. 2 L-Glutamate + NADP+ <=> L-Glutamine + 2-Oxoglutarate + NADPH + H+ (R00114, EC 1.4.1.13). Catalysed by glutamate synthase (NADPH) large chain: gltB (SMCB_1876); glutamate synthase (NADPH) small chain: gltD (SMCB_1875).
* Glycine <=> L-Serine. 5,10-Methylenetetrahydrofolate + Glycine + H2O <=> Tetrahydrofolate + L-Serine (R00945, EC 2.1.2.1). Catalysed by glycine hydroxymethyltransferase: glyA (SMCB_1480).
* L-Serine => Pyruvate. L-Serine <=> Pyruvate + Ammonia (R00220, EC 4.3.1.19). Catalysed by threonine dehydratase: ilvA.
* 2-Oxoglutarate <=> L-Glutamate. L-Alanine + 2-Oxoglutarate <=> Pyruvate + L-Glutamate (R00258, EC 2.6.1.2). Catalysed by alanine-synthesizing transaminase: SMCB_1284.
* (S)-1-Pyrroline-5-carboxylate => L-Proline. L-Proline + NAD+ <=> (S)-1-Pyrroline-5-carboxylate + NADH + H+ (R01248, EC 1.5.1.2). Catalysed by pyrroline-5-carboxylate reductase: SMCB_0032.
* O-Acetyl-L-serine => S-Sulfo-L-cysteine. O-Acetyl-L-serine + Thiosulfate <=> S-Sulfo-L-cysteine + Acetate (R03132, EC 2.5.1.144). Catalysed by S-sulfo-L-cysteine synthase (O-acetyl-L-serine-dependent): cysM (SMCB_0485).
* L-Histidinol => L-Histidine. L-Histidinol + 2 NAD+ + H2O <=> L-Histidine + 2 NADH + 2 H+ (R01158, EC 1.1.1.23). Catalysed by histidinol dehydrogenase: hisD.
* L-Leucine <=> 4-Methyl-2-oxopentanoate. L-Leucine + 2-Oxoglutarate <=> 4-Methyl-2-oxopentanoate + L-Glutamate (R01090, EC 2.6.1.42). Catalysed by branched-chain amino acid aminotransferase: SMCB_0243.

This pathway is Biosynthesis of amino acids - Serpentinimonas maccroryi.
KEGG pathway cbab01230
Class: Pathway map

[Modules complete in this genome]
* Valine/isoleucine biosynthesis, pyruvate => valine / 2-oxobutanoate => isoleucine (M00019)
* Serine biosynthesis, glycerate-3P => serine (M00020)
* Shikimate pathway, phosphoenolpyruvate + erythrose-4P => chorismate (M00022)
* Tryptophan biosynthesis, chorismate => tryptophan (M00023)
* Phenylalanine biosynthesis, chorismate => phenylpyruvate => phenylalanine (M00024)
* Tyrosine biosynthesis, chorismate => HPP => tyrosine (M00025)
* Histidine biosynthesis, PRPP => histidine (M00026)
* Ornithine biosynthesis, glutamate => ornithine (M00028)
* Citrate cycle, first carbon oxidation, oxaloacetate => 2-oxoglutarate (M00010)
* Glycolysis, core module involving three-carbon compounds (M00002)
* PRPP biosynthesis, ribose-5P => PRPP (M00005)
* Pentose phosphate pathway, non-oxidative phase, fructose-6P => ribose-5P (M00007)
* Proline biosynthesis, glutamate => proline (M00015)
* Lysine biosynthesis, succinyl-DAP pathway, aspartate => lysine (M00016)
* Threonine biosynthesis, aspartate => homoserine => threonine (M00018)
* Isoleucine biosynthesis, threonine => 2-oxobutanoate => isoleucine (M00570)
* Leucine biosynthesis, 2-oxoisovalerate => 2-oxoisocaproate (M00432)
* Arginine biosynthesis, ornithine => arginine (M00844)
